Carbon metabolism - Pelecanus crispus (Dalmatian pelican)
KEGG pathway pcri01200
Organism: Pelecanus crispus (Dalmatian pelican) (Eukaryotes > Animals > Birds > other Neoaves)
Projected from a reference pathway through KEGG orthologs, so not all of it need apply to this organism.
Class: Pathway map

## Glycolysis (Embden-Meyerhof pathway), glucose => pyruvate (module M00001, complete in this genome)
(1) alpha-D-Glucose => alpha-D-Glucose 6-phosphate. ATP + alpha-D-Glucose <=> ADP + alpha-D-Glucose 6-phosphate (R01786, EC 2.7.1.1). Catalysed by hexokinase: HK2 (104023941), HK1 (104034122), HKDC1 (104035667). Alternatively: alpha-D-Glucose + ADP <=> alpha-D-Glucose 6-phosphate + AMP (R09085, EC 2.7.1.147). Catalysed by ADP-dependent glucokinase: ADPGK (104032841).
(2) alpha-D-Glucose 6-phosphate <=> D-Fructose 6-phosphate (R13199, EC 5.3.1.9). Catalysed by glucose-6-phosphate isomerase: GPI (104031260).
(3) D-Fructose 6-phosphate => D-Fructose 1,6-bisphosphate. ATP + D-Fructose 6-phosphate <=> ADP + D-Fructose 1,6-bisphosphate (R00756, EC 2.7.1.11). Catalysed by 6-phosphofructokinase 1: PFKP (104024334), PFKL (104029839).
(4) D-Fructose 1,6-bisphosphate <=> Glycerone phosphate + D-Glyceraldehyde 3-phosphate (R01068, EC 4.1.2.13). Catalysed by fructose-bisphosphate aldolase, class I: ALDOA (104025447), ALDOC (104025493), ALDOB (104025754).
(5) Glycerone phosphate <=> D-Glyceraldehyde 3-phosphate. D-Glyceraldehyde 3-phosphate <=> Glycerone phosphate (R01015, EC 5.3.1.1). Catalysed by triosephosphate isomerase (TIM): TPI1 (104031610).
(6) D-Glyceraldehyde 3-phosphate <=> 3-Phospho-D-glyceroyl phosphate. D-Glyceraldehyde 3-phosphate + Orthophosphate + NAD+ <=> 3-Phospho-D-glyceroyl phosphate + NADH + H+ (R01061, EC 1.2.1.12). Catalysed by glyceraldehyde 3-phosphate dehydrogenase (phosphorylating): GAPDH (104038096).
(7) 3-Phospho-D-glyceroyl phosphate <=> 3-Phospho-D-glycerate. ATP + 3-Phospho-D-glycerate <=> ADP + 3-Phospho-D-glyceroyl phosphate (R01512, EC 2.7.2.3). Catalysed by phosphoglycerate kinase: PGK1 (104038057).
(8) 3-Phospho-D-glycerate <=> 2-Phospho-D-glycerate. 2-Phospho-D-glycerate <=> 3-Phospho-D-glycerate (R01518, EC 5.4.2.11). Catalysed by 2,3-bisphosphoglycerate-dependent phosphoglycerate mutase: PGAM1 (104039053).
(9) 2-Phospho-D-glycerate <=> Phosphoenolpyruvate. 2-Phospho-D-glycerate <=> Phosphoenolpyruvate + H2O (R00658, EC 4.2.1.11). Catalysed by enolase 1/2/3: ENO1 (104025304), ENO2 (104027837); enolase 4: ENO4 (104034834).
(10) Phosphoenolpyruvate => Pyruvate. ATP + Pyruvate <=> ADP + Phosphoenolpyruvate (R00200, EC 2.7.1.40). Catalysed by pyruvate kinase: PKM (104038792).

## Pentose phosphate pathway (Pentose phosphate cycle) (module M00004, complete in this genome)
(1) beta-D-Glucose 6-phosphate => D-Glucono-1,5-lactone 6-phosphate. beta-D-Glucose 6-phosphate + NADP+ <=> D-Glucono-1,5-lactone 6-phosphate + NADPH + H+ (R02736, EC 1.1.1.363, 1.1.1.49). Catalysed by hexose-6-phosphate dehydrogenase: H6PD (104024374).
(2) D-Glucono-1,5-lactone 6-phosphate => 6-Phospho-D-gluconate. D-Glucono-1,5-lactone 6-phosphate + H2O <=> 6-Phospho-D-gluconate (R02035, EC 3.1.1.31). Catalysed by hexose-6-phosphate dehydrogenase: H6PD.
(3) 6-Phospho-D-gluconate => D-Ribulose 5-phosphate. 6-Phospho-D-gluconate + NADP+ <=> D-Ribulose 5-phosphate + CO2 + NADPH + H+ (R01528, EC 1.1.1.44). Catalysed by 6-phosphogluconate dehydrogenase: PGD (104024696). Alternatively: 6-Phospho-D-gluconate + NAD+ <=> D-Ribulose 5-phosphate + CO2 + NADH + H+ (R10221, EC 1.1.1.343). Catalysed by 6-phosphogluconate dehydrogenase: PGD.
(4) D-Ribulose 5-phosphate <=> D-Xylulose 5-phosphate (R01529, EC 5.1.3.1). Catalysed by ribulose-phosphate 3-epimerase: RPE (104034010).
(5) From the product of step 3: D-Ribulose 5-phosphate <=> D-Ribose 5-phosphate. D-Ribose 5-phosphate <=> D-Ribulose 5-phosphate (R01056, EC 5.3.1.6). Catalysed by ribose 5-phosphate isomerase A: RPIA (104028233).
(6) D-Ribose 5-phosphate + D-Xylulose 5-phosphate <=> Sedoheptulose 7-phosphate + D-Glyceraldehyde 3-phosphate. Sedoheptulose 7-phosphate + D-Glyceraldehyde 3-phosphate <=> D-Ribose 5-phosphate + D-Xylulose 5-phosphate (R01641, EC 2.2.1.1). Catalysed by transketolase: TKT (104034904).
(7) Sedoheptulose 7-phosphate + D-Glyceraldehyde 3-phosphate <=> D-Erythrose 4-phosphate + D-Fructose 6-phosphate (R08575, EC 2.2.1.2). Catalysed by transaldolase: TALDO1 (104032844).
(8) D-Erythrose 4-phosphate + D-Xylulose 5-phosphate <=> D-Fructose 6-phosphate + D-Glyceraldehyde 3-phosphate. D-Fructose 6-phosphate + D-Glyceraldehyde 3-phosphate <=> D-Erythrose 4-phosphate + D-Xylulose 5-phosphate (R01067, EC 2.2.1.1). Catalysed by transketolase: TKT.
(9) D-Fructose 6-phosphate <=> alpha-D-Glucose 6-phosphate. Reaction R13199 (GPI), as in step 2 of module M00001.
(10) alpha-D-Glucose 6-phosphate <=> beta-D-Glucose 6-phosphate (R02739, EC 5.3.1.9). Catalysed by glucose-6-phosphate isomerase: GPI.

## Citrate cycle, second carbon oxidation, 2-oxoglutarate => oxaloacetate (module M00011, complete in this genome)
(1) 2-Oxoglutarate + Enzyme N6-(lipoyl)lysine => [Dihydrolipoyllysine-residue succinyltransferase] S-succinyldihydrolipoyllysine. 2-Oxoglutarate + Thiamin diphosphate <=> 3-Carboxy-1-hydroxypropyl-ThPP + CO2 (R00621, EC 1.2.4.2). Catalysed by 2-oxoglutarate dehydrogenase E1 component: OGDH (104025204). Then: 3-Carboxy-1-hydroxypropyl-ThPP + Enzyme N6-(lipoyl)lysine <=> [Dihydrolipoyllysine-residue succinyltransferase] S-succinyldihydrolipoyllysine + Thiamin diphosphate (R03316, EC 1.2.4.2). Catalysed by 2-oxoglutarate dehydrogenase E1 component: OGDH. Alternatively: 2-Oxoglutarate + Enzyme N6-(lipoyl)lysine <=> [Dihydrolipoyllysine-residue succinyltransferase] S-succinyldihydrolipoyllysine + CO2 (R01700, EC 1.2.4.2). Catalysed by 2-oxoglutarate dehydrogenase E1 component: OGDH.
(2) [Dihydrolipoyllysine-residue succinyltransferase] S-succinyldihydrolipoyllysine => Succinyl-CoA + Enzyme N6-(dihydrolipoyl)lysine. Succinyl-CoA + Enzyme N6-(dihydrolipoyl)lysine <=> CoA + [Dihydrolipoyllysine-residue succinyltransferase] S-succinyldihydrolipoyllysine (R02570, EC 2.3.1.61). Catalysed by 2-oxoglutarate dehydrogenase E2 component (dihydrolipoamide succinyltransferase): DLST (104033266).
(3) Enzyme N6-(dihydrolipoyl)lysine => Enzyme N6-(lipoyl)lysine. Enzyme N6-(dihydrolipoyl)lysine + NAD+ <=> Enzyme N6-(lipoyl)lysine + NADH + H+ (R07618, EC 1.8.1.4). Catalysed by dihydrolipoyl dehydrogenase: DLD (104029250).
(4) Succinyl-CoA <=> Succinate. GTP + Succinate + CoA <=> GDP + Orthophosphate + Succinyl-CoA (R00432, EC 6.2.1.4). Catalysed by succinyl-CoA synthetase alpha subunit: SUCLG1 (104027804); succinyl-CoA synthetase beta subunit: SUCLG2 (104027952), SUCLA2 (104031395). Alternatively: ITP + Succinate + CoA <=> IDP + Orthophosphate + Succinyl-CoA (R00727, EC 6.2.1.4). Catalysed by succinyl-CoA synthetase alpha subunit: SUCLG1; succinyl-CoA synthetase beta subunit: SUCLG2, SUCLA2.
(5) Succinate <=> Fumarate. Quinone + Succinate <=> Hydroquinone + Fumarate (R02164, EC 1.3.5.1). Catalysed by succinate dehydrogenase (ubiquinone) flavoprotein subunit: SDHA (104034301); succinate dehydrogenase (ubiquinone) iron-sulfur subunit: SDHB (104025070); succinate dehydrogenase (ubiquinone) cytochrome b560 subunit: SDHC (104034504); succinate dehydrogenase (ubiquinone) membrane anchor subunit: SDHD (104026470).
(6) Fumarate <=> (S)-Malate. (S)-Malate <=> Fumarate + H2O (R01082, EC 4.2.1.2). Catalysed by fumarate hydratase, class II: FH (104023923).
(7) (S)-Malate <=> Oxaloacetate. (S)-Malate + NAD+ <=> Oxaloacetate + NADH + H+ (R00342, EC 1.1.1.37). Catalysed by malate dehydrogenase: MDH1 (104038424); malate dehydrogenase: MDH2 (104036347).

## Reductive pentose phosphate cycle (Calvin cycle) (module M00165, partly present)
(1) CO2 + D-Ribulose 1,5-bisphosphate => 3-Phospho-D-glycerate. Reaction R00024. No gene is listed for this step.
(2) 3-Phospho-D-glycerate <=> 3-Phospho-D-glyceroyl phosphate. Reaction R01512 (PGK1), as in step 7 of module M00001.
(3) 3-Phospho-D-glyceroyl phosphate <=> D-Glyceraldehyde 3-phosphate. Reaction R01061 (GAPDH), as in step 6 of module M00001.
(4) D-Glyceraldehyde 3-phosphate <=> Glycerone phosphate. Reaction R01015 (TPI1), as in step 5 of module M00001.
(5) D-Glyceraldehyde 3-phosphate + Glycerone phosphate <=> D-Fructose 1,6-bisphosphate. Reaction R01068 (ALDOA, ALDOC, ALDOB), as in step 4 of module M00001.
(6) D-Fructose 1,6-bisphosphate => D-Fructose 6-phosphate. D-Fructose 1,6-bisphosphate + H2O <=> D-Fructose 6-phosphate + Orthophosphate (R00762, EC 3.1.3.11). Catalysed by fructose-1,6-bisphosphatase I: 104029939, 104036131.
(7) D-Fructose 6-phosphate + D-Glyceraldehyde 3-phosphate <=> D-Erythrose 4-phosphate + D-Xylulose 5-phosphate. Reaction R01067 (TKT), as in step 8 of module M00004.
(8) D-Erythrose 4-phosphate + Glycerone phosphate => Sedoheptulose 1,7-bisphosphate. Sedoheptulose 1,7-bisphosphate <=> Glycerone phosphate + D-Erythrose 4-phosphate (R01829, EC 4.1.2.13). Catalysed by fructose-bisphosphate aldolase, class I: ALDOA, ALDOC, ALDOB.
(9) From the product of step 7: D-Erythrose 4-phosphate + D-Fructose 6-phosphate <=> Sedoheptulose 7-phosphate + D-Glyceraldehyde 3-phosphate. Reaction R08575 (TALDO1), as in step 7 of module M00004.
(10) From the product of step 8: Sedoheptulose 1,7-bisphosphate => Sedoheptulose 7-phosphate. Reaction R01845. No gene is listed for this step.
(11) Sedoheptulose 7-phosphate + D-Glyceraldehyde 3-phosphate <=> D-Ribose 5-phosphate + D-Xylulose 5-phosphate. Reaction R01641 (TKT), as in step 6 of module M00004.
(12) D-Ribose 5-phosphate <=> D-Ribulose 5-phosphate. Reaction R01056 (RPIA), as in step 5 of module M00004.
(13) From the product of step 11: D-Xylulose 5-phosphate <=> D-Ribulose 5-phosphate. Reaction R01529 (RPE), as in step 4 of module M00004.
(14) D-Ribulose 5-phosphate => D-Ribulose 1,5-bisphosphate. Reaction R01523. No gene is listed for this step.

## Citrate cycle (TCA cycle, Krebs cycle) (module M00009, partly present)
(1) Acetyl-CoA + Oxaloacetate <=> Citrate. Reaction R00351. No gene is listed for this step.
(2) Citrate => Isocitrate. Citrate <=> cis-Aconitate + H2O (R01325, EC 4.2.1.3). Catalysed by aconitate hydratase: ACO1 (104034426), ACO2 (104035756). Then: Isocitrate <=> cis-Aconitate + H2O (R01900, EC 4.2.1.3). Catalysed by aconitate hydratase: ACO1, ACO2. Alternatively: Citrate <=> Isocitrate (R01324, EC 4.2.1.3). Catalysed by aconitate hydratase: ACO1, ACO2.
(3) Isocitrate => 2-Oxoglutarate. Isocitrate + NADP+ <=> Oxalosuccinate + NADPH + H+ (R01899, EC 1.1.1.42). Catalysed by isocitrate dehydrogenase: IDH1 (104033596). Then: Oxalosuccinate <=> 2-Oxoglutarate + CO2 (R00268, EC 1.1.1.42). Catalysed by isocitrate dehydrogenase: IDH1. Alternatively: Isocitrate + NADP+ <=> 2-Oxoglutarate + CO2 + NADPH + H+ (R00267, EC 1.1.1.42). Catalysed by isocitrate dehydrogenase: IDH1. Alternatively: Isocitrate + NAD+ <=> 2-Oxoglutarate + CO2 + NADH + H+ (R00709, EC 1.1.1.41). Catalysed by isocitrate dehydrogenase (NAD+): IDH3B (104031634), IDH3A (104036141).
(4) 2-Oxoglutarate + Enzyme N6-(lipoyl)lysine => [Dihydrolipoyllysine-residue succinyltransferase] S-succinyldihydrolipoyllysine. Reaction R00621 (OGDH), as in step 1 of module M00011. Then: Reaction R03316 (OGDH), as in step 1 of module M00011. Alternatively: Reaction R01700 (OGDH), as in step 1 of module M00011.
(5) [Dihydrolipoyllysine-residue succinyltransferase] S-succinyldihydrolipoyllysine => Succinyl-CoA + Enzyme N6-(dihydrolipoyl)lysine. Reaction R02570 (DLST), as in step 2 of module M00011.
(6) Enzyme N6-(dihydrolipoyl)lysine => Enzyme N6-(lipoyl)lysine. Reaction R07618 (DLD), as in step 3 of module M00011.
(7) Succinyl-CoA <=> Succinate. Reaction R00432 (SUCLG1, SUCLG2, SUCLA2), as in step 4 of module M00011. Alternatively: Reaction R00727 (SUCLG1, SUCLG2, SUCLA2), as in step 4 of module M00011.
(8) Succinate <=> Fumarate. Reaction R02164 (SDHA, SDHB, SDHC, SDHD), as in step 5 of module M00011.
(9) Fumarate <=> (S)-Malate. Reaction R01082 (FH), as in step 6 of module M00011.
(10) (S)-Malate <=> Oxaloacetate. Reaction R00342 (MDH1, MDH2), as in step 7 of module M00011.

## Photorespiration (module M00532, partly present)
(1) D-Ribulose 1,5-bisphosphate => 2-Phosphoglycolate + 3-Phospho-D-glycerate. Reaction R03140. No gene is listed for this step.
(2) 2-Phosphoglycolate => Glycolate. Reaction R01334. No gene is listed for this step.
(3) Glycolate + Oxygen <=> Glyoxylate + Hydrogen peroxide (R00475, EC 1.1.3.15). Catalysed by (S)-2-hydroxy-acid oxidase: HAO2 (104032134), HAO1 (104034209).
(4) Hydrogen peroxide => Oxygen. 2 Hydrogen peroxide <=> Oxygen + 2 H2O (R00009, EC 1.11.1.6). Catalysed by catalase: CAT (104024824).
(5) From the product of step 3: Glyoxylate + L-Glutamate => 2-Oxoglutarate + Glycine. Glycine + 2-Oxoglutarate <=> Glyoxylate + L-Glutamate (R00372, EC 2.6.1.44). Catalysed by alanine-glyoxylate transaminase / (R)-3-amino-2-methylpropionate-pyruvate transaminase: AGXT2 (104031318); alanine-glyoxylate transaminase / serine-glyoxylate transaminase / serine-pyruvate transaminase: AGXT (104028872).
* Alternative to step 5: Glyoxylate => Glycine. L-Alanine + Glyoxylate <=> Pyruvate + Glycine (R00369, EC 2.6.1.44). Catalysed by alanine-glyoxylate transaminase / (R)-3-amino-2-methylpropionate-pyruvate transaminase: AGXT2; alanine-glyoxylate transaminase / serine-glyoxylate transaminase / serine-pyruvate transaminase: AGXT.
(6) Glycine => L-Serine. 5,10-Methylenetetrahydrofolate + Glycine + H2O <=> Tetrahydrofolate + L-Serine (R00945, EC 2.1.2.1). Catalysed by glycine hydroxymethyltransferase: SHMT1 (104029730).
(7) L-Serine + Glyoxylate <=> Hydroxypyruvate + Glycine (R00588, EC 2.6.1.45). Catalysed by alanine-glyoxylate transaminase / serine-glyoxylate transaminase / serine-pyruvate transaminase: AGXT.
(8) Hydroxypyruvate => D-Glycerate. Reaction R01388 or R01392. No gene is listed for this step.
(9) D-Glycerate => 3-Phospho-D-glycerate. Reaction R01514. No gene is listed for this step.
(10) From the product of step 7: Glycine => Ammonia. Glycine + Tetrahydrofolate + NAD+ <=> 5,10-Methylenetetrahydrofolate + Ammonia + CO2 + NADH + H+ (R01221, EC 1.4.1.27). Catalysed by glycine cleavage system P protein (glycine dehydrogenase): GLDC (104037080); dihydrolipoyl dehydrogenase: DLD; glycine cleavage system H protein: GCSH (104028212).

## Malonate semialdehyde pathway, propanoyl-CoA => acetyl-CoA (module M00013, partly present)
(1) Propanoyl-CoA => Propenoyl-CoA. Electron-transferring flavoprotein + Propanoyl-CoA <=> Reduced electron-transferring flavoprotein + Propenoyl-CoA (R04432, EC 1.3.8.1). Catalysed by butyryl-CoA dehydrogenase: ACADS (104033094). Alternatively: Propanoyl-CoA + Oxygen <=> Propenoyl-CoA + Hydrogen peroxide (R12356, EC 1.3.3.6). Catalysed by acyl-CoA oxidase: ACOX1 (104024790), ACOX3 (104034635).
(2) Propenoyl-CoA => 3-Hydroxypropionyl-CoA. Reaction R03045. No gene is listed for this step.
(3) 3-Hydroxypropionyl-CoA => 3-Hydroxypropanoate. 3-Hydroxypropanoate + CoA <=> 3-Hydroxypropionyl-CoA + H2O (R03158, EC 3.1.2.4). Catalysed by 3-hydroxyisobutyryl-CoA hydrolase: HIBCH (104037834).
(4) 3-Hydroxypropanoate => 3-Oxopropanoate. Reaction R01608. No gene is listed for this step.
(5) 3-Oxopropanoate => Acetyl-CoA. 3-Oxopropanoate + CoA + NAD+ <=> Acetyl-CoA + CO2 + NADH + H+ (R00705, EC 1.2.1.18, 1.2.1.27). Catalysed by malonate-semialdehyde dehydrogenase (acetylating) / methylmalonate-semialdehyde dehydrogenase: ALDH6A1 (104038353). Alternatively: 3-Oxopropanoate + CoA + NADP+ <=> Acetyl-CoA + CO2 + NADPH + H+ (R00706, EC 1.2.1.18). Catalysed by malonate-semialdehyde dehydrogenase (acetylating) / methylmalonate-semialdehyde dehydrogenase: ALDH6A1.

## C4-dicarboxylic acid cycle, NAD - malic enzyme type (module M00171, partly present)
(1) Phosphoenolpyruvate => Oxaloacetate. Reaction R00345. No gene is listed for this step.
(2) Oxaloacetate <=> L-Aspartate. L-Aspartate + 2-Oxoglutarate <=> Oxaloacetate + L-Glutamate (R00355, EC 2.6.1.1). Catalysed by aspartate aminotransferase, cytoplasmic: GOT1 (104027101); aspartate aminotransferase, mitochondrial: GOT2 (104034390).
(3) L-Aspartate <=> Oxaloacetate. Reaction R00355 (GOT1, GOT2), as in step 2 of module M00171.
(4) Oxaloacetate <=> (S)-Malate. Reaction R00342 (MDH1, MDH2), as in step 7 of module M00011.
(5) (S)-Malate <=> Pyruvate. (S)-Malate + NAD+ <=> Pyruvate + CO2 + NADH + H+ (R00214, EC 1.1.1.38). Catalysed by malate dehydrogenase (oxaloacetate-decarboxylating): ME2 (104036631).
(6) Pyruvate <=> L-Alanine. L-Alanine + 2-Oxoglutarate <=> Pyruvate + L-Glutamate (R00258, EC 2.6.1.2). Catalysed by alanine transaminase: GPT2 (104025063).
(7) L-Alanine <=> Pyruvate. Reaction R00258 (GPT2), as in step 6 of module M00171.
(8) Pyruvate => Phosphoenolpyruvate. Reaction R00206. No gene is listed for this step.

## Propanoyl-CoA metabolism, propanoyl-CoA => succinyl-CoA (module M00741, partly present)
(1) Propanoyl-CoA => (S)-Methylmalonyl-CoA. ATP + Propanoyl-CoA + HCO3- <=> ADP + Orthophosphate + (S)-Methylmalonyl-CoA (R01859, EC 6.4.1.3). Catalysed by propionyl-CoA carboxylase beta subunit: PCCB (104036967).
(2) (S)-Methylmalonyl-CoA => (R)-Methylmalonyl-CoA. (R)-Methylmalonyl-CoA <=> (S)-Methylmalonyl-CoA (R02765, EC 5.1.99.1). Catalysed by methylmalonyl-CoA/ethylmalonyl-CoA epimerase: MCEE (104026700).
(3) (R)-Methylmalonyl-CoA <=> Succinyl-CoA (R00833, EC 5.4.99.2). Catalysed by methylmalonyl-CoA mutase: MMUT (104028434).

## Glycine cleavage system (module M00621, partly present)
(1) Glycine + Lipoylprotein <=> [Protein]-S8-aminomethyldihydrolipoyllysine + CO2 (R03425, EC 1.4.4.2). Catalysed by glycine cleavage system P protein (glycine dehydrogenase): GLDC.
(2) [Protein]-S8-aminomethyldihydrolipoyllysine + Tetrahydrofolate => Dihydrolipoylprotein + 5,10-Methylenetetrahydrofolate + Ammonia. Reaction R04125. No gene is listed for this step.
(3) Dihydrolipoylprotein => Lipoylprotein. Dihydrolipoylprotein + NAD+ <=> Lipoylprotein + NADH + H+ (R03815, EC 1.8.1.4). Catalysed by dihydrolipoyl dehydrogenase: DLD.
(4) From the substrate of step 2: Glycine + Tetrahydrofolate => Ammonia + 5,10-Methylenetetrahydrofolate. Reaction R01221 (GLDC, DLD, GCSH), as in step 10 of module M00532.

## Serine biosynthesis, glycerate-3P => serine (module M00020, partly present)
(1) 3-Phospho-D-glycerate => 3-Phosphonooxypyruvate. Reaction R01513. No gene is listed for this step.
(2) 3-Phosphonooxypyruvate => O-Phospho-L-serine. O-Phospho-L-serine + 2-Oxoglutarate <=> 3-Phosphonooxypyruvate + L-Glutamate (R04173, EC 2.6.1.52). Catalysed by phosphoserine aminotransferase: PSAT1 (104025122).
(3) O-Phospho-L-serine => L-Serine. O-Phospho-L-serine + H2O <=> L-Serine + Orthophosphate (R00582, EC 3.1.3.3). Catalysed by phosphoserine phosphatase: PSPH (104026269).

## Further reactions
* Acetoacetyl-CoA <=> Acetyl-CoA. 2 Acetyl-CoA <=> CoA + Acetoacetyl-CoA (R00238, EC 2.3.1.9). Catalysed by acetyl-CoA C-acetyltransferase: ACAT1 (104027416), ACAT2 (104029951).
* (2S)-Ethylmalonyl-CoA <=> (2R)-Ethylmalonyl-CoA (R09979, EC 5.1.99.1). Catalysed by methylmalonyl-CoA/ethylmalonyl-CoA epimerase: MCEE.
* D-Glycerate => 2-Phospho-D-glycerate. D-Glycerate + ATP <=> 2-Phospho-D-glycerate + ADP (R08572, EC 2.7.1.165). Catalysed by glycerate 2-kinase: GLYCTK (104030212).
* Acetate => Acetyl-CoA. ATP + Acetate + CoA <=> AMP + Diphosphate + Acetyl-CoA (R00235, EC 6.2.1.1). Catalysed by acetyl-CoA synthetase: ACSS1 (104030380), 104033602, ACSS2 (104036691).
* (S)-Malate <=> Pyruvate + CO2. (S)-Malate + NADP+ <=> Pyruvate + CO2 + NADPH + H+ (R00216, EC 1.1.1.40). Catalysed by malate dehydrogenase (oxaloacetate-decarboxylating)(NADP+): ME3 (104030094).
* D-Ribose 5-phosphate <=> 5-Phospho-alpha-D-ribose 1-diphosphate. ATP + D-Ribose 5-phosphate <=> AMP + 5-Phospho-alpha-D-ribose 1-diphosphate (R01049, EC 2.7.6.1). Catalysed by ribose-phosphate pyrophosphokinase: PRPS2 (104028633).
* 2-Oxoglutarate <=> L-Glutamate. L-Glutamate + NADP+ + H2O <=> 2-Oxoglutarate + Ammonia + NADPH + H+ (R00248, EC 1.4.1.3). Catalysed by glutamate dehydrogenase (NAD(P)+): GLUD1 (104037720).
* Pyruvate => Acetyl-CoA. Pyruvate + CoA + NAD+ <=> Acetyl-CoA + CO2 + NADH + H+ (R00209, EC 1.2.1.104). Catalysed by pyruvate dehydrogenase E1 component subunit alpha: PDHA1 (104038889); pyruvate dehydrogenase E1 component subunit beta: PDHB (104037054); dihydrolipoyl dehydrogenase: DLD; pyruvate dehydrogenase E2 component (dihydrolipoyllysine-residue acetyltransferase): DLAT (104035946).
* Butanoyl-CoA => Crotonoyl-CoA. Butanoyl-CoA + FAD <=> FADH2 + Crotonoyl-CoA (R01175, EC 1.3.3.6, 1.3.8.1). Catalysed by acyl-CoA oxidase: ACOX1, ACOX3; butyryl-CoA dehydrogenase: ACADS.
* 2-Oxoglutarate => Succinyl-CoA. 2-Oxoglutarate + CoA + NAD+ <=> Succinyl-CoA + CO2 + NADH + H+ (R08549, EC 1.2.1.105). Catalysed by 2-oxoglutarate dehydrogenase E1 component: OGDH; dihydrolipoyl dehydrogenase: DLD; 2-oxoglutarate dehydrogenase E2 component (dihydrolipoamide succinyltransferase): DLST.
* alpha-D-Glucose 6-phosphate <=> beta-D-Fructose 6-phosphate (R02740, EC 5.3.1.9). Catalysed by glucose-6-phosphate isomerase: GPI.
* L-Serine => Ammonia + Pyruvate. L-Serine <=> Pyruvate + Ammonia (R00220, EC 4.3.1.19). Catalysed by threonine dehydratase: 104031036.
* Ammonia => Carbamoyl phosphate. 2 ATP + Ammonia + CO2 + H2O <=> 2 ADP + Orthophosphate + Carbamoyl phosphate (R00149, EC 6.3.4.16). Catalysed by carbamoyl-phosphate synthase (ammonia): CPS1 (104030248).
* D-Gluconic acid => 6-Phospho-D-gluconate. ATP + D-Gluconic acid <=> ADP + 6-Phospho-D-gluconate (R01737, EC 2.7.1.12). Catalysed by gluconokinase: IDNK (104032567).
* Formaldehyde => Formate. S-Formylglutathione + H2O <=> Formate + Glutathione (R00527, EC 3.1.2.12). Catalysed by S-formylglutathione hydrolase: ESD (104037856).
* Formaldehyde => Formate. S-(Hydroxymethyl)glutathione + NAD+ <=> S-Formylglutathione + NADH + H+ (R06983, EC 1.1.1.284). Catalysed by S-(hydroxymethyl)glutathione dehydrogenase / alcohol dehydrogenase: 104030471.
* D-Glucono-1,5-lactone => D-Gluconic acid. D-Glucono-1,5-lactone + H2O <=> D-Gluconic acid (R01519, EC 3.1.1.17). Catalysed by gluconolactonase: 104025738, 104034536.

## Modules complete in this genome
* Citrate cycle, second carbon oxidation, 2-oxoglutarate => oxaloacetate (M00011)
* Glycolysis, core module involving three-carbon compounds (M00002)
* Pentose phosphate pathway (Pentose phosphate cycle) (M00004)
* PRPP biosynthesis, ribose-5P => PRPP (M00005)
* Pentose phosphate pathway, oxidative phase, glucose-6P => ribulose-5P (M00006)
* Glycolysis (Embden-Meyerhof pathway), glucose => pyruvate (M00001)
* Pentose phosphate pathway, non-oxidative phase, fructose-6P => ribose-5P (M00007)
* Pyruvate oxidation, pyruvate => acetyl-CoA (M00307)
